A KEGG organism pathway
Organism: Burkholderia mallei ATCC 23344 (Prokaryotes > Bacteria > Betaproteobacteria > Burkholderia)
Projected from a reference pathway through KEGG orthologs, so not all of it need apply to this organism.

Reaction sequence 1 (genes listed for only part of it)
(1) L-Leucine <=> 4-Methyl-2-oxopentanoate. L-Leucine + 2-Oxoglutarate <=> 4-Methyl-2-oxopentanoate + L-Glutamate (R01090, EC 2.6.1.42). Catalysed by branched-chain amino acid aminotransferase: ilvE (BMA0293).
(2) 4-Methyl-2-oxopentanoate + Enzyme N6-(lipoyl)lysine => [Dihydrolipoyllysine-residue (2-methylpropanoyl)transferase] S-(3-methylbutanoyl)dihydrolipoyllysine. 4-Methyl-2-oxopentanoate + Thiamin diphosphate <=> 3-Methyl-1-hydroxybutyl-ThPP + CO2 (R07601, EC 1.2.4.4). Catalysed by 2-oxoisovalerate dehydrogenase E1 component subunit alpha: BMAA2013; 2-oxoisovalerate dehydrogenase E1 component subunit beta: BMAA2012. Then: 3-Methyl-1-hydroxybutyl-ThPP + Enzyme N6-(lipoyl)lysine <=> [Dihydrolipoyllysine-residue (2-methylpropanoyl)transferase] S-(3-methylbutanoyl)dihydrolipoyllysine + Thiamin diphosphate (R07602, EC 1.2.4.4). Catalysed by 2-oxoisovalerate dehydrogenase E1 component subunit alpha: BMAA2013; 2-oxoisovalerate dehydrogenase E1 component subunit beta: BMAA2012.
(3) [Dihydrolipoyllysine-residue (2-methylpropanoyl)transferase] S-(3-methylbutanoyl)dihydrolipoyllysine => 3-Methylbutanoyl-CoA + Enzyme N6-(dihydrolipoyl)lysine. 3-Methylbutanoyl-CoA + Enzyme N6-(dihydrolipoyl)lysine <=> CoA + [Dihydrolipoyllysine-residue (2-methylpropanoyl)transferase] S-(3-methylbutanoyl)dihydrolipoyllysine (R04097, EC 2.3.1.168). Catalysed by 2-oxoisovalerate dehydrogenase E2 component (dihydrolipoyl transacylase): BMAA2011.
(4) Enzyme N6-(dihydrolipoyl)lysine => Enzyme N6-(lipoyl)lysine. Enzyme N6-(dihydrolipoyl)lysine + NAD+ <=> Enzyme N6-(lipoyl)lysine + NADH + H+ (R07618, EC 1.8.1.4). Catalysed by dihydrolipoyl dehydrogenase: BMA1050, lpdA (BMA1719), BMAA2010.
(5) From the product of step 3: 3-Methylbutanoyl-CoA => 3-Methylcrotonyl-CoA. 3-Methylbutanoyl-CoA + FAD <=> 3-Methylcrotonyl-CoA + FADH2 (R04095, EC 1.3.8.4, 1.3.8.7). Catalysed by acyl-CoA dehydrogenase: BMA0042, BMA1806, BMA3156, BMAA0242; isovaleryl-CoA dehydrogenase: ivd (BMAA0802).
(6) 3-Methylcrotonyl-CoA => 3-Methylglutaconyl-CoA. ATP + 3-Methylcrotonyl-CoA + HCO3- <=> ADP + Orthophosphate + 3-Methylglutaconyl-CoA (R04138, EC 6.4.1.4). Catalysed by 3-methylcrotonyl-CoA carboxylase alpha subunit: BMAA0805; 3-methylcrotonyl-CoA carboxylase beta subunit: BMAA0803.
(7) 3-Methylglutaconyl-CoA <=> (S)-3-Hydroxy-3-methylglutaryl-CoA. (S)-3-Hydroxy-3-methylglutaryl-CoA <=> 3-Methylglutaconyl-CoA + H2O (R02085, EC 4.2.1.18). Catalysed by methylglutaconyl-CoA hydratase: BMAA0804.
(8) (S)-3-Hydroxy-3-methylglutaryl-CoA => Acetoacetate. Reaction R01360. No gene is listed for this step.

Further reactions
* 3-Methyl-2-oxobutanoic acid + Thiamin diphosphate => 2-Methyl-1-hydroxypropyl-ThPP. 3-Methyl-2-oxobutanoic acid + Thiamin diphosphate <=> 2-Methyl-1-hydroxypropyl-ThPP + CO2 (R07599, EC 1.2.4.4). Catalysed by 2-oxoisovalerate dehydrogenase E1 component subunit alpha: BMAA2013; 2-oxoisovalerate dehydrogenase E1 component subunit beta: BMAA2012.
* 2-Methyl-1-hydroxypropyl-ThPP + Enzyme N6-(lipoyl)lysine <=> [Dihydrolipoyllysine-residue (2-methylpropanoyl)transferase] S-(2-methylpropanoyl)dihydrolipoyllysine + Thiamin diphosphate (R07600, EC 1.2.4.4). Catalysed by 2-oxoisovalerate dehydrogenase E1 component subunit alpha: BMAA2013; 2-oxoisovalerate dehydrogenase E1 component subunit beta: BMAA2012.
* (S)-3-Methyl-2-oxopentanoic acid + Thiamin diphosphate => 2-Methyl-1-hydroxybutyl-ThPP. (S)-3-Methyl-2-oxopentanoic acid + Thiamin diphosphate <=> 2-Methyl-1-hydroxybutyl-ThPP + CO2 (R07603, EC 1.2.4.4). Catalysed by 2-oxoisovalerate dehydrogenase E1 component subunit alpha: BMAA2013; 2-oxoisovalerate dehydrogenase E1 component subunit beta: BMAA2012.
* Enzyme N6-(lipoyl)lysine + 2-Methyl-1-hydroxybutyl-ThPP => [Dihydrolipoyllysine-residue (2-methylpropanoyl)transferase] S-(2-methylbutanoyl)dihydrolipoyllysine + Thiamin diphosphate. 2-Methyl-1-hydroxybutyl-ThPP + Enzyme N6-(lipoyl)lysine <=> [Dihydrolipoyllysine-residue (2-methylpropanoyl)transferase] S-(2-methylbutanoyl)dihydrolipoyllysine + Thiamin diphosphate (R07604, EC 1.2.4.4). Catalysed by 2-oxoisovalerate dehydrogenase E1 component subunit alpha: BMAA2013; 2-oxoisovalerate dehydrogenase E1 component subunit beta: BMAA2012.
* [Dihydrolipoyllysine-residue (2-methylpropanoyl)transferase] S-(2-methylbutanoyl)dihydrolipoyllysine => (S)-2-Methylbutanoyl-CoA + Enzyme N6-(dihydrolipoyl)lysine. (S)-2-Methylbutanoyl-CoA + Enzyme N6-(dihydrolipoyl)lysine <=> CoA + [Dihydrolipoyllysine-residue (2-methylpropanoyl)transferase] S-(2-methylbutanoyl)dihydrolipoyllysine (R03174, EC 2.3.1.168). Catalysed by 2-oxoisovalerate dehydrogenase E2 component (dihydrolipoyl transacylase): BMAA2011.
* (S)-2-Methylbutanoyl-CoA => 2-Methylbut-2-enoyl-CoA. (S)-2-Methylbutanoyl-CoA + Acceptor <=> 2-Methylbut-2-enoyl-CoA + Reduced acceptor (R03172, EC 1.3.8.7). Catalysed by acyl-CoA dehydrogenase: BMA0042, BMA1806, BMA3156, BMAA0242.
* 2-Methylbut-2-enoyl-CoA => (2S,3S)-3-Hydroxy-2-methylbutanoyl-CoA. (2S,3S)-3-Hydroxy-2-methylbutanoyl-CoA <=> 2-Methylbut-2-enoyl-CoA + H2O (R04204, EC 4.2.1.17). Catalysed by enoyl-CoA hydratase: BMAA0544.
* 2-Methylacetoacetyl-CoA => Propanoyl-CoA + Acetyl-CoA. Propanoyl-CoA + Acetyl-CoA <=> CoA + 2-Methylacetoacetyl-CoA (R00927, EC 2.3.1.16). Catalysed by acetyl-CoA acyltransferase: BMA0199, BMA1436.
* Acetyl-CoA <=> Acetoacetyl-CoA. 2 Acetyl-CoA <=> CoA + Acetoacetyl-CoA (R00238, EC 2.3.1.16, 2.3.1.9). Catalysed by acetyl-CoA C-acetyltransferase: BMA1436, fadA (BMA0096), BMA1316, phbA (BMA1321); acetyl-CoA acyltransferase: BMA0199, BMA1436.
* [Dihydrolipoyllysine-residue (2-methylpropanoyl)transferase] S-(2-methylpropanoyl)dihydrolipoyllysine => 2-Methylpropanoyl-CoA + Enzyme N6-(dihydrolipoyl)lysine. 2-Methylpropanoyl-CoA + Enzyme N6-(dihydrolipoyl)lysine <=> CoA + [Dihydrolipoyllysine-residue (2-methylpropanoyl)transferase] S-(2-methylpropanoyl)dihydrolipoyllysine (R02662, EC 2.3.1.168). Catalysed by 2-oxoisovalerate dehydrogenase E2 component (dihydrolipoyl transacylase): BMAA2011.
* 2-Methylpropanoyl-CoA => 2-Methylprop-2-enoyl-CoA. 2-Methylpropanoyl-CoA + Acceptor <=> 2-Methylprop-2-enoyl-CoA + Reduced acceptor (R02661, EC 1.3.8.7). Catalysed by acyl-CoA dehydrogenase: BMA0042, BMA1806, BMA3156, BMAA0242.
* 2-Methylprop-2-enoyl-CoA => (S)-3-Hydroxyisobutyryl-CoA. 2-Methylprop-2-enoyl-CoA + H2O <=> (S)-3-Hydroxyisobutyryl-CoA (R04224, EC 4.2.1.17). Catalysed by enoyl-CoA hydratase: BMAA0544.
* (S)-3-Hydroxyisobutyrate <=> (S)-Methylmalonate semialdehyde. (S)-3-Hydroxyisobutyrate + NAD+ <=> (S)-Methylmalonate semialdehyde + NADH + H+ (R05066, EC 1.1.1.31). Catalysed by 3-hydroxyisobutyrate dehydrogenase: BMAA2000.
* (S)-Methylmalonate semialdehyde => Methylmalonate. (S)-Methylmalonate semialdehyde + NAD+ + H2O <=> Methylmalonate + NADH + H+ (R03869, EC 1.2.1.3). Catalysed by aldehyde dehydrogenase (NAD+): BMA0735, aldA (BMA1306).
* 3-Methylcrotonyl-CoA <=> 3-Hydroxyisovaleryl-CoA. 3-Hydroxyisovaleryl-CoA <=> 3-Methylcrotonyl-CoA + H2O (R04137, EC 4.2.1.17). Catalysed by enoyl-CoA hydratase: BMAA0544.
* Acetoacetate <=> Acetoacetyl-CoA. Succinyl-CoA + Acetoacetate <=> Succinate + Acetoacetyl-CoA (R00410, EC 2.8.3.5). Catalysed by 3-oxoacid CoA-transferase subunit A: BMA1108; 3-oxoacid CoA-transferase subunit B: BMA1107.
* L-Valine <=> 3-Methyl-2-oxobutanoic acid. L-Valine + 2-Oxoglutarate <=> 3-Methyl-2-oxobutanoic acid + L-Glutamate (R01214, EC 2.6.1.42). Catalysed by branched-chain amino acid aminotransferase: ilvE.
* 2-Methyl-3-oxopropanoate => Propanoyl-CoA. 2-Methyl-3-oxopropanoate + CoA + NAD+ <=> Propanoyl-CoA + CO2 + NADH + H+ (R00922, EC 1.2.1.27). Catalysed by malonate-semialdehyde dehydrogenase (acetylating) / methylmalonate-semialdehyde dehydrogenase: mmsA-1 (BMA2931), mmsA-2 (BMAA1379).
* L-Isoleucine <=> (S)-3-Methyl-2-oxopentanoic acid. L-Isoleucine + 2-Oxoglutarate <=> (S)-3-Methyl-2-oxopentanoic acid + L-Glutamate (R02199, EC 2.6.1.42). Catalysed by branched-chain amino acid aminotransferase: ilvE.
* L-3-Aminoisobutanoate <=> (S)-Methylmalonate semialdehyde. L-Alanine + (S)-Methylmalonate semialdehyde <=> Pyruvate + L-3-Aminoisobutanoate (R04187, EC 2.6.1.18). Catalysed by beta-alanine--pyruvate transaminase: BMA2175, BMAA1380.

The pathway described above: Valine, leucine and isoleucine degradation - Burkholderia mallei ATCC 23344
KEGG pathway bma00280
Class: Metabolism > Amino acid metabolism
